AGORA 1.03 Enterobacter aerogenes KCTC 2190: Vitamin B6 metabolism
Organism: Enterobacter aerogenes KCTC 2190
14 reactions and 18 genes.

- D-Erythrose 4-phosphate + Water + Nicotinamide adenine dinucleotide <-> 4-Phospho-D-erythronate + 2 proton + Nicotinamide adenine dinucleotide - reduced in the cytosol. Erythrose 4-phosphate dehydrogenase (EC 1.2.1.72), encoded by 1028307.3.peg.4066 or 1028307.3.peg.4325.
- 4-Phospho-D-erythronate + Nicotinamide adenine dinucleotide <-> proton + Nicotinamide adenine dinucleotide - reduced + 2-Oxo-3-hydroxy-4-phosphobutanoate in the cytosol. Erythronate 4-phosphate (4per) dehydrogenase (EC 1.1.1.290), encoded by 1028307.3.peg.3139 or 1028307.3.peg.4876 or 1028307.3.peg.581.
- L-glutamate(1-) + 2-Oxo-3-hydroxy-4-phosphobutanoate <-> 2-Oxoglutarate + O-Phospho-4-hydroxy-L-threonine in the cytosol. O-Phospho-4-hydroxy-L-threonine:2-oxoglutarate aminotransferase (EC 2.6.1.52), encoded by 1028307.3.peg.2199 or 1028307.3.peg.3718.
- Water + O-Phospho-4-hydroxy-L-threonine -> 4-Hydroxy-L-threonine + hydrogenphosphate in the cytosol. 4-Hydroxy-L-threonine synthase (EC 4.2.3, 4.2.3.1), encoded by g.55.peg.1922.
- 1-deoxy-D-xylulose 5-phosphate + Nicotinamide adenine dinucleotide + O-Phospho-4-hydroxy-L-threonine -> carbon dioxide + 2 Water + proton + Nicotinamide adenine dinucleotide - reduced + Pyridoxine 5-phosphate + hydrogenphosphate in the cytosol. Pyridoxine 5-phosphate synthase, encoded by 1028307.3.peg.175.
- O2 + Pyridoxine 5-phosphate -> Hydrogen peroxide + Pyridoxal 5-phosphate in the cytosol. Pyridoxine 5-Phosphate Oxidase, encoded by g.55.peg.2871.
- Nicotinamide adenine dinucleotide + Pyridoxine 5-phosphate -> proton + Nicotinamide adenine dinucleotide - reduced + Pyridoxal 5-phosphate in the cytosol. pyridoxine 5-phosphate oxidase (anaerboic, encoded by 1028307.3.peg.3574.
- Nicotinamide adenine dinucleotide + O-Phospho-4-hydroxy-L-threonine <-> 2-Amino-3-oxo-4-phosphonooxybutyrate + proton + Nicotinamide adenine dinucleotide - reduced in the cytosol. NAD-dependent threonine 4-phosphate dehydrogenase, encoded by g.55.peg.1009 or g.55.peg.1009.
- 2-Amino-3-oxo-4-phosphonooxybutyrate + proton -> 3-Amino-2-oxopropyl phosphate + carbon dioxide in the cytosol. 4-hydroxythreonine-4-phosphate dehydrogenase, encoded by g.55.peg.1009.
- 3-Amino-2-oxopropyl phosphate + 1-deoxy-D-xylulose 5-phosphate -> 2 Water + proton + Pyridoxine 5-phosphate + hydrogenphosphate in the cytosol. pyridoxine 5-phosphate synthase, encoded by g.55.peg.443.
- ATP + Pyridoxamine -> ADP + proton + Pyridoxamine 5-phosphate in the cytosol. Pyridoxamine Kinase (EC 2.7.1.35), encoded by (g.55.peg.2338 or g.55.peg.4432) or g.55.peg.1748.
- Water + O2 + Pyridoxamine 5-phosphate -> Hydrogen peroxide + Ammonium + Pyridoxal 5-phosphate in the cytosol. Pyridoxamine 5-Phosphate Oxidase, encoded by 1028307.3.peg.3574.
- ATP + Pyridoxal -> ADP + proton + Pyridoxal 5-phosphate in the cytosol. Pyridoxal Kinase (EC 2.7.1.35), encoded by 1028307.3.peg.3576 or 1028307.3.peg.67.
- ATP + Pyridoxine -> ADP + proton + Pyridoxine 5-phosphate in the cytosol. Pyridoxine Kinase (EC 2.7.1.35), encoded by (g.55.peg.2338 or g.55.peg.4432) or g.55.peg.1748.

Genes: g.55.peg.1922, g.55.peg.1009, 1028307.3.peg.4066, 1028307.3.peg.4325, 1028307.3.peg.2199, 1028307.3.peg.3718, g.55.peg.2871, 1028307.3.peg.3574, 1028307.3.peg.175, g.55.peg.443, 1028307.3.peg.3139, 1028307.3.peg.4876, 1028307.3.peg.581, g.55.peg.2338, g.55.peg.4432, g.55.peg.1748, 1028307.3.peg.3576, 1028307.3.peg.67